One subsystem of SRR9220104.asm1 (Gibbons-Lab/2021_microbiome_course_data), a genome-scale metabolic model of an organism or community that the file does not name: 48 reactions and 20 genes.
The model file names no subsystems; reactions are grouped by the subsystem or pathway that their identifiers have in BiGG, VMH, KEGG or MetaCyc, so a group may be only a fragment of its pathway.

1. Adenylate kinase (Inorganic triphosphate), EC 2.7.4.3
   AMP + Inorganic triphosphate <-> ADP + Diphosphate  (cytosol)
   Genes: k141_107_24

2. Adenylate kinase (Inorganic triphosphate)
   AMP + Inorganic triphosphate <-> ADP + Diphosphate  (cytosol)
   Genes: k141_107_24

3. ADPribose diphosphatase
   ADPribose + H2O -> AMP + Alpha-D-Ribose 5-phosphate + 2 H+  (cytosol)
   Genes: k141_335_126

4. NCAIR synthetase and NCAIR mutase
   5-amino-1-(5-phospho-D-ribosyl)imidazole + ATP + Bicarbonate -> 5-amino-1-(5-phospho-D-ribosyl)imidazole-4-carboxylate + ADP + H+ + Phosphate  (cytosol)
   Genes: k141_521_19 and k141_521_20

5. ATP pyridoxal 5'-phosphotransferase
   ATP + Pyridoxamine -> ADP + Pyridoxamine 5'-phosphate + H+  (cytosol)
   Genes: k141_442_419

6. Carbamate kinase
   ATP + CO2 + Ammonium -> ADP + Carbamoyl phosphate + 2 H+  (cytosol)
   Genes: k141_536_25

7. Aspartate carbamoyltransferase
   L-Aspartate + Carbamoyl phosphate -> N-Carbamoyl-L-aspartate + H+ + Phosphate  (cytosol)
   Genes: k141_751_38

8. DTTP cytidine 5'-phosphotransferase
   Cytidine + DTTP <-> CMP + DTDP + H+  (cytosol)
   Genes: k141_442_346

9. CTP synthase  NH3, EC 6.3.4.2
   ATP + Ammonium + UTP -> ADP + CTP + 2 H+ + Phosphate  (cytosol)
   Genes: k141_656_42

10. Cytidine kinase (ATP)
   ATP + Cytidine -> ADP + CMP + H+  (cytosol)
   Genes: k141_442_346

11. Cytidine kinase (GTP)
   Cytidine + GTP -> CMP + GDP + H+  (cytosol)
   Genes: k141_442_346

12. Cytidylate kinase (dCMP,dGTP)
   Cytidine + DGTP <-> CMP + DGDP + H+  (cytosol)
   Genes: k141_442_346

13. DATP cytidine 5'-phosphotransferase
   Cytidine + DATP -> CMP + DADP + H+  (cytosol)
   Genes: k141_442_346

14. DATP uridine 5'-phosphotransferase
   DATP + Uridine -> DADP + UMP + H+  (cytosol)
   Genes: k141_442_346

15. DCTP cytidine 5'-phosphotransferase
   Cytidine + DCTP -> CMP + DCDP + H+  (cytosol)
   Genes: k141_442_346

16. DGTP uridine 5'-phosphotransferase
   DGTP + Uridine -> DGDP + UMP + H+  (cytosol)
   Genes: k141_442_346

17. Dihydoorotic acid dehydrogenase NAD
   (S)-Dihydroorotate + Nicotinamide adenine dinucleotide -> H+ + Nicotinamide adenine dinucleotide - reduced + Orotate  (cytosol)
   Genes: k141_441_235

18. Deoxyribokinase
   ATP + Deoxyribose -> 2-Deoxy-D-ribose 5-phosphate + ADP + H+  (cytosol)
   Genes: k141_374_200

19. DTTP uridine 5'-phosphotransferase
   DTTP + Uridine -> DTDP + UMP + H+  (cytosol)
   Genes: k141_442_346

20. DUTP cytidine 5'-phosphotransferase
   Cytidine + DUTP -> CMP + DUDP + H+  (cytosol)
   Genes: k141_442_346

21. DUTP diphosphatase
   DUTP + H2O -> DUMP + Diphosphate + H+  (cytosol)
   Genes: k141_374_84

22. 5'-nucleotidase (dUMP)
   DUMP + H2O -> Deoxyuridine + Phosphate  (cytosol)
   Genes: k141_710_93

23. Deoxyuridine phosphorylase
   Deoxyuridine + Phosphate <-> 2-Deoxy-D-ribose 1-phosphate + Uracil  (cytosol)
   Genes: k141_251_134 or k141_251_136

24. Purine-nucleoside phosphorylase (Deoxyadenosine)
   Deoxyadenosine + Phosphate <-> 2-Deoxy-D-ribose 1-phosphate + Adenine  (cytosol)
   Genes: k141_251_136

25. Purine-nucleoside phosphorylase (Deoxyguanosine)
   Deoxyguanosine + Phosphate <-> 2-Deoxy-D-ribose 1-phosphate + Guanine  (cytosol)
   Genes: k141_251_136

26. Purine-nucleoside phosphorylase (Deoxyinosine)
   Deoxyinosine + Phosphate <-> 2-Deoxy-D-ribose 1-phosphate + Hypoxanthine  (cytosol)
   Genes: k141_251_136

27. Purine-nucleoside phosphorylase (Inosine)
   Inosine + Phosphate <-> Hypoxanthine + Alpha-D-Ribose 1-phosphate  (cytosol)
   Genes: k141_251_136

28. Purine-nucleoside phosphorylase (Adenosine)
   Adenosine + Phosphate <-> Adenine + Alpha-D-Ribose 1-phosphate  (cytosol)
   Genes: k141_251_136

29. Purine-nucleoside phosphorylase (Xanthosine)
   Phosphate + Xanthosine <-> Alpha-D-Ribose 1-phosphate + Xanthine  (cytosol)
   Genes: k141_251_136

30. Pyrimidine-nucleoside phosphorylase (cytosine)
   Cytidine + Phosphate <-> Cytosine + Alpha-D-Ribose 1-phosphate  (cytosol)
   Genes: k141_251_134

31. DUTP uridine 5'-phosphotransferase
   DUTP + Uridine -> DUDP + UMP + H+  (cytosol)
   Genes: k141_442_346

32. Glutamyl-tRNA synthetase
   ATP + L-Glutamate + TRNA (Glu) -> AMP + L-Glutamyl-tRNA(Glu) + Diphosphate  (cytosol)
   Genes: k141_441_539

33. 5-Methylcytosine aminohydrolase, EC 3.5.4.1
   5-Methylcytosine + H2O + H+ -> Ammonium + Thymine  (cytosol)
   Genes: k141_107_152 or k141_510_29

34. Nucleoside triphosphate pyrophosphorylase (ditp)
   DITP(4-) + H2O -> DIMP C10H12N4O7P + Diphosphate + H+  (cytosol)
   Genes: k141_605_58

35. Nucleoside triphosphate pyrophosphorylase (xtp)
   H2O + XTP -> Diphosphate + Xanthosine 5'-phosphate + H+  (cytosol)
   Genes: k141_605_58

36. Nucleoside triphosphate pyrophosphorylase (dgtp)
   DGTP + H2O -> DGMP + Diphosphate + H+  (cytosol)
   Genes: k141_605_58

37. Nucleoside triphosphate pyrophosphorylase (gtp)
   GTP + H2O -> GMP + Diphosphate + H+  (cytosol)
   Genes: k141_605_58

38. Nucleoside triphosphate pyrophosphorylase (utp)
   H2O + UTP -> Diphosphate + UMP + H+  (cytosol)
   Genes: k141_605_58

39. Nucleoside triphosphate pyrophosphorylase (itp)
   H2O + ITP -> IMP + Diphosphate + H+  (cytosol)
   Genes: k141_605_58

40. Purine-nucleoside phosphorylase (Guanosine)
   Guanosine + Phosphate -> Guanine + Alpha-D-Ribose 1-phosphate  (cytosol)
   Genes: k141_251_136

41. Pyrimidine-nucleoside phosphorylase (uracil)
   Phosphate + Uridine -> Alpha-D-Ribose 1-phosphate + Uracil  (cytosol)
   Genes: k141_251_134

42. UTP cytidine 5'-phosphotransferase
   Cytidine + UTP -> CMP + UDP + H+  (cytosol)
   Genes: k141_442_346

43. DCTP uridine 5'-phosphotransferase
   DCTP + Uridine -> DCDP + UMP + H+  (cytosol)
   Genes: k141_442_346

44. UTP uridine 5'-phosphotransferase
   Uridine + UTP -> UDP + UMP + H+  (cytosol)
   Genes: k141_442_346

45. Uridine kinase (ATP:Uridine)
   ATP + Uridine -> ADP + UMP + H+  (cytosol)
   Genes: k141_442_346

46. Uridine kinase (GTP:Uridine)
   GTP + Uridine -> GDP + UMP + H+  (cytosol)
   Genes: k141_442_346

47. Uridine kinase (ITP:Uridine)
   ITP + Uridine -> IDP + UMP + H+  (cytosol)
   Genes: k141_442_346

48. ITP cytidine 5'-phosphotransferase
   Cytidine + ITP -> CMP + IDP + H+  (cytosol)
   Genes: k141_441_270

Subsystem: Nucleotide Metabolism